C_beijerinckii_791 (DriesClose/Validation-PaRMMoSaHN): 2,4-dinitrotoluene degradation
Organism: an organism or community that the file does not name
3 reactions and 4 genes.

1. 2-Methyl-3-oxopropanoate:NAD+ oxidoreductase (CoA-propanoylating) (rxn00671_c0), EC 1.2.1.27
   NAD + CoA + 3-Oxo-2-methylpropanoate → CO2 + NADH + Propionyl-CoA  (cytosol)
   Genes: HFBJIN_04055 or HFBJIN_11770 or HFBJIN_13430 or HFBJIN_25270

2. 3-Oxopropanoate:NAD+ oxidoreductase (decarboxylating, CoA-acetylating) (rxn02424_c0), EC 1.2.1.27
   H2O + NAD + CoA + 3-Oxo-2-methylpropanoate → H+ + NADH + H2CO3 + Propionyl-CoA  (cytosol)
   Genes: HFBJIN_04055 or HFBJIN_11770 or HFBJIN_13430 or HFBJIN_25270

3. (S)-Methylmalonate semialdehyde:NAD+ oxidoreductase (CoA-propanoylating) (rxn15094_c0), EC 1.2.1.27
   NAD + CoA + (2S)-2-methyl-3-oxopropanoate → CO2 + NADH + Propionyl-CoA  (cytosol)
   Genes: HFBJIN_04055 or HFBJIN_11770 or HFBJIN_13430 or HFBJIN_25270